Cysteine and methionine metabolism in Francisella tularensis subsp. novicida
Subsystem of 264.27 (emmamglass/PATHGENN), a genome-scale metabolic model of Francisella tularensis subsp. novicida. It holds 19 reactions and 16 genes.
The model file names no subsystems; reactions are grouped by the subsystem or pathway that their identifiers have in BiGG, VMH, KEGG or MetaCyc, so a group may be only a fragment of its pathway.
The model names genes by KEGG entries, such as ftn:FTN_0120. These are probably homologs, not this organism's own genes.

1. 3-Mercaptopyruvate:cyanide sulfurtransferase (rxn02229_c), EC 2.8.1.2
   Sulfite + Mercaptopyruvate ⇌ Pyruvate + H2S2O3  (cytosol)
   Genes: ftn:FTN_0120

2. Homoserine O-Succinyltransferase (rxn33981_c), EC 2.3.1.46
   L-Homoserine + Succinyl-CoA → O-Succinyl-L-homoserine + CoA  (cytosol)
   Genes: fpj:LA02_1943

3. Acetyl-CoA:L-homoserine O-acetyltransferase (rxn01303_c), EC 2.3.1.31
   Acetyl-CoA + L-Homoserine → O-Acetyl-L-homoserine + CoA  (cytosol)
   Genes: fpj:LA02_1943

4. O-Acetyl-L-Homoserine:Hydrogen Sulfide S-(3-Amino-3-Carboxypropyl)Transferase (rxn35281_c), EC 2.5.1.49, 4.2.99.10
   H2S + O-Acetyl-L-homoserine → Acetate + Homocysteine  (cytosol)
   Genes: fph:Fphi_0333

5. L-Serine hydro-lyase (deaminating) (rxn00426_c), EC 4.3.1.17
   L-Serine ⇌ Dehydroalanine + H2O  (cytosol)
   Genes: fcf:FNFX1_0755

6. (R)-2-hydroxyacid:NAD+ oxidoreductase (rxn04934_c), EC 1.1.1.272, 1.1.1.337
   (2R)-3-Sulfolactate + NAD ⇌ NADH + H+ + 3-Sulfopyruvate  (cytosol)
   Genes: ftn:FTN_0980

7. L-Cysteate:2-oxoglutarate aminotransferase (rxn33740_c), EC 2.6.1.1
   L-Cysteate + 2-Oxoglutarate ⇌ 3-Sulfopyruvate + L-Glutamate  (cytosol)
   Genes: ftn:FTN_1725 or ftn:FTN_1146 or ftn:FTN_0410

8. 3-Sulfino-L-Alanine:2-Oxoglutarate Aminotransferase (rxn33295_c), EC 2.6.1.1
   3-Sulfinoalanine + 2-Oxoglutarate ⇌ 3-Sulfinopyruvate + L-Glutamate  (cytosol)
   Genes: ftn:FTN_1725 or ftn:FTN_1146 or ftn:FTN_0410

9. CGT (rxn34671_c), EC 2.6.1.1, 2.6.1.3
   Mercaptopyruvate + L-Glutamate ⇌ L-Cysteine + 2-Oxoglutarate  (cytosol)
   Genes: ftn:FTN_1725 or ftn:FTN_1146 or ftn:FTN_0410

10. 2-keto-4-methylthiobutyrate transamination (rxn32249_c), EC 2.6.1.5, 2.6.1.57
   4-methylthio 2-oxobutyrate + L-Glutamate ⇌ 2-Oxoglutarate + L-Methionine  (cytosol)
   Genes: mdv:C5Q96_00430

11. Methionine Adenosyltransferase (rxn28979_c), EC 2.5.1.6
   L-Methionine + H2O + ATP → Phosphate + PPi + S-Adenosyl-L-methionine + H+  (cytosol)
   Genes: ftl:FTL_1739

12. DNA (cytosine-5-)-methyltransferase (rxn35283_c), EC 2.1.1.37
   DNA cytosine + S-Adenosyl-L-methionine ⇌ DNA 5-methylcytosine + S-Adenosyl-homocysteine + H+  (cytosol)
   Genes: ank:AnaeK_3948

13. S-Adenosyl-L-homocysteine homocysteinylribohydrolase (rxn00143_c), EC 3.2.2.9
   H2O + S-Adenosyl-homocysteine ⇌ S-Ribosylhomocysteine + Adenine  (cytosol)
   Genes: ftn:FTN_0493

14. S-Methyl-5'-Thioadenosine:Phosphate S-Methyl-5-Thio-Alpha-D-Ribosyl-Transferase (rxn01022_c), EC 2.4.2.28
   methylthioribose-1-phosphate + Adenine → Phosphate + 5-Methylthioadenosine  (cytosol)
   Genes: bex:A11Q_868

15. Putrescine Aminopropyltransferase (rxn28988_c), EC 2.5.1.16
   Putrescine + S-Adenosylmethioninamine ⇌ 5-Methylthioadenosine + Spermidine + H+  (cytosol)
   Genes: fth:FTH_0498

16. S-Adenosylmethioninamine:Spermidine 3-Aminopropyltransferase (rxn34576_c), EC 2.5.1.16, 2.5.1.22
   Spermine + H+ + 5-Methylthioadenosine ⇌ Spermidine + S-Adenosylmethioninamine  (cytosol)
   Genes: fth:FTH_0498

17. 5'-methylthioadenosine nucleosidase (rxn30734_c), EC 3.2.2.16, 3.2.2.9
   H2O + 5-Methylthioadenosine ⇌ 5-Methylthio-D-ribose + Adenine  (cytosol)
   Genes: ftn:FTN_0493

18. Adenosylmethionine Decarboxylase (rxn32132_c), EC 4.1.1.50
   S-Adenosyl-L-methionine + H+ → CO2 + S-Adenosylmethioninamine  (cytosol)
   Genes: ftu:FTT_0430

19. 3-Sulfino-L-alanine 4-carboxy-lyase (rxn00624_c), EC 4.1.1.12
   3-Sulfinoalanine + H+ ⇌ Sulfur dioxide + L-Alanine  (cytosol)
   Genes: fcf:FNFX1_0347

Genes: ftn:FTN_1725, ftn:FTN_1146, ftn:FTN_0410, fth:FTH_0498, ftl:FTL_1739, bex:A11Q_868, ftn:FTN_0120, fpj:LA02_1943, fcf:FNFX1_0755, ank:AnaeK_3948, ftn:FTN_0493, ftn:FTN_0980, fph:Fphi_0333, fcf:FNFX1_0347, mdv:C5Q96_00430, ftu:FTT_0430